Purine catabolism in Escherichia coli KTE234
Subsystem of AGORA2 Escherichia coli KTE234, a genome-scale metabolic model of Escherichia coli KTE234, version 2.01. It holds 17 reactions and 22 genes.

reaction | equation | compartment | EC | gene rule | PMID
5AIZCDC: 5aizc decarboxylase | 5-amino-1-(5-phospho-D-ribosyl)imidazole-4-carboxylate + H+ => 5-amino-1-(5-phospho-D-ribosyl)imidazole + CO2 | cytosol | 4.1.1.21 | (A193_RS17355 and A193_RS17350) or A193_RS17355 or A193_RS17350 | -
5HISAH: 5-Hydroxyisourate amidohydrolase | 5-Hydroxyisourate + H2O <=> 5-Hydroxy-2-oxo-4-ureido-2,5-dihydro-1H-imidazole-5-carboxylate + H+ | cytosol | - | A193_RS14595 or WP_000126556.1 | -
ADA: Adenosine Deaminase | Adenosine + H2O + H+ => Inosine + Ammonium | cytosol | 3.5.4.4 | WP_001549240.1 or A193_RS11925 | -
PUNP5: Purine-Nucleoside Phosphorylase (Inosine) | Inosine + phosphate <=> Hypoxanthine + alpha-D-Ribose 1-phosphate | cytosol | 2.4.2.1, 2.4.2.15 | A193_RS19750 or WP_000224877.1 | -
PUNP6: Purine-Nucleoside Phosphorylase (Deoxyinosine) | Deoxyinosine + phosphate <=> 2-Deoxy-D-ribose 1-phosphate + Hypoxanthine | cytosol | 2.4.2.1, 2.4.2.4 | A193_RS19750 or WP_000224877.1 | -
PUNP2: Purine-Nucleoside Phosphorylase (Deoxyadenosine) | 2-deoxyadenosine + phosphate <=> 2-Deoxy-D-ribose 1-phosphate + Adenine | cytosol | 2.4.2.1 | A193_RS19750 or WP_000224877.1 | -
PUNP4: Purine-Nucleoside Phosphorylase (Deoxyguanosine) | Deoxyguanosine + phosphate <=> 2-Deoxy-D-ribose 1-phosphate + Guanine | cytosol | 2.4.2.1, 2.4.2.4 | A193_RS19750 or WP_000224877.1 | -
GUAD: Guanine Deaminase | Guanine + H2O + H+ => Ammonium + Xanthine | cytosol | 3.5.4.3 | (A193_RS05210 or WP_001549658.1) or (WP_001549240.1 or A193_RS11925) | -
XPPTr: Xanthine phosphoribosyltransferase, reversible | Diphosphate + Xanthosine 5-phosphate <=> 5-Phospho-alpha-D-ribose 1-diphosphate + Xanthine | cytosol | 2.4.2.22, 2.4.2.8 | A193_RS19070 or A193_RS18570 or WP_001291990.1 | -
r0502: Xanthine:NAD+ Oxidoreductase | H2O + NAD+ + Xanthine => H+ + NADH + Urate | cytosol | 1.17.1.4 | A193_RS05295 and A193_RS05285 and A193_RS05290 | -
PUNP3: Purine-Nucleoside Phosphorylase (Guanosine) | Guanosine + phosphate <=> Guanine + alpha-D-Ribose 1-phosphate | cytosol | 2.4.2.1, 2.4.2.15 | A193_RS19750 or WP_000224877.1 | -
PNSDOPRT: Purine nucleoside:orthophosphate ribosyltransferase | Nebularine + phosphate <=> Purine + alpha-D-Ribose 1-phosphate | cytosol | - | WP_000224877.1 | -
ADNUC: adenosine hydrolase | Adenosine + H2O => Adenine + D-ribose | cytosol | 3.2.2.8 | A193_RS19525 or A193_RS09165 | -
ALLTN: allantoinase | Allantoin + H2O => allantoate + H+ | cytosol | 3.5.2.5 | A193_RS17405 | -
NTD11: 5-Nucleotidase (IMP) | H2O + IMP => Inosine + phosphate | cytosol | 3.1.3.5, 3.1.3.99 | A193_RS17530 | -
URDGLYCD: ureidoglycolate dehydrogenase | NAD+ + (-)-Ureidoglycolate => H+ + NADH + Oxalureate | cytosol | 1.1.1.154 | (WP_001549047.1 or A193_RS17380) or (A193_RS17380 or WP_001549047.1) | -
URDGLYCR: (S)-urdglyc[c]:nad[c]P+ oxidoreductase | NADP+ + (-)-Ureidoglycolate <=> H+ + NADPH + Oxalureate | cytosol | 1.1.1.154 | (WP_001549047.1 or A193_RS17380) or (A193_RS17380 or WP_001549047.1) | -